# Biosynthesis of nucleotide sugars - Gimesia maris
KEGG pathway gmr01250
Organism: Gimesia maris (Prokaryotes > Bacteria > Planctomycetota > Gimesia)
Genes are placed on KEGG's reference pathway by orthology. The organism may not use every step.
Class: Pathway map

[dTDP-L-Rha biosynthesis, Glc-1P => dTDP-L-Rha (module M00793, complete in this genome)]
Step 1: D-Glucose 1-phosphate => dTDP-glucose. dTTP + D-Glucose 1-phosphate <=> Diphosphate + dTDP-glucose (R02328, EC 2.7.7.24). Catalysed by glucose-1-phosphate thymidylyltransferase: rmlA1 (GmarT_46560).
Step 2: dTDP-glucose => dTDP-4-oxo-6-deoxy-D-glucose. dTDP-glucose <=> dTDP-4-oxo-6-deoxy-D-glucose + H2O (R06513, EC 4.2.1.46). Catalysed by dTDP-glucose 4,6-dehydratase: rfbB_2 (GmarT_24920).
Step 3: dTDP-4-oxo-6-deoxy-D-glucose <=> dTDP-4-dehydro-beta-L-rhamnose (R06514, EC 5.1.3.13). Catalysed by dTDP-4-dehydrorhamnose 3,5-epimerase: rmlC (GmarT_37100).
Step 4: dTDP-4-dehydro-beta-L-rhamnose => dTDP-L-rhamnose. dTDP-L-rhamnose + NADP+ <=> dTDP-4-dehydro-beta-L-rhamnose + NADPH + H+ (R02777, EC 1.1.1.133). Catalysed by dTDP-4-dehydrorhamnose reductase: GmarT_50770, rmlD (GmarT_51360).

[GDP-Man biosynthesis, Fru-6P => GDP-Man (module M01000, complete in this genome)]
Step 1: D-Fructose 6-phosphate <=> D-Mannose 6-phosphate. D-Mannose 6-phosphate <=> D-Fructose 6-phosphate (R00772, EC 5.3.1.8). Catalysed by mannose-6-phosphate isomerase: yvyI (GmarT_21580).
Step 2: D-Mannose 6-phosphate <=> D-Mannose 1-phosphate (R01818, EC 5.4.2.8). Catalysed by phosphomannomutase: algC_1 (GmarT_29270), algC_2 (GmarT_44630).
Step 3: D-Mannose 1-phosphate => GDP-mannose. GTP + D-Mannose 1-phosphate <=> Diphosphate + GDP-mannose (R00885, EC 2.7.7.13). Catalysed by mannose-1-phosphate guanylyltransferase: manC (GmarT_36060).

[UDP-GlcA/GalA biosynthesis, UDP-Glc => UDP-GlcA => UDP-GalA (module M00999, complete in this genome)]
Step 1: UDP-glucose => UDP-glucuronate. UDP-glucose + H2O + 2 NAD+ <=> UDP-glucuronate + 2 NADH + 2 H+ (R00286, EC 1.1.1.22). Catalysed by UDPglucose 6-dehydrogenase: tuaD (GmarT_24910).
Step 2: UDP-glucuronate <=> UDP-D-galacturonate (R01385, EC 5.1.3.6). Catalysed by UDP-glucuronate 4-epimerase: GmarT_17310.

[UDP-MurNAc biosynthesis, Fru-6P => UDP-MurNAc (module M00995, partly present)]
Step 1: D-Fructose 6-phosphate => D-Glucosamine 6-phosphate. L-Glutamine + D-Fructose 6-phosphate <=> L-Glutamate + D-Glucosamine 6-phosphate (R00768, EC 2.6.1.16). Catalysed by glutamine---fructose-6-phosphate transaminase (isomerizing): glmS (GmarT_45460).
Step 2: D-Glucosamine 6-phosphate => alpha-D-Glucosamine 1-phosphate. Reaction R02060. No gene is listed for this step.
Step 3: alpha-D-Glucosamine 1-phosphate => N-Acetyl-alpha-D-glucosamine 1-phosphate. Reaction R05332. No gene is listed for this step.
Step 4: N-Acetyl-alpha-D-glucosamine 1-phosphate => UDP-N-acetyl-alpha-D-glucosamine. UTP + N-Acetyl-alpha-D-glucosamine 1-phosphate <=> Diphosphate + UDP-N-acetyl-alpha-D-glucosamine (R00416, EC 2.7.7.23). Catalysed by UDP-N-acetylglucosamine/UDP-N-acetylgalactosamine diphosphorylase: GmarT_36050; UDP-N-acetylglucosamine pyrophosphorylase: glmU (GmarT_43390).
Step 5: UDP-N-acetyl-alpha-D-glucosamine => UDP-N-acetyl-3-(1-carboxyvinyl)-D-glucosamine. Phosphoenolpyruvate + UDP-N-acetyl-alpha-D-glucosamine <=> UDP-N-acetyl-3-(1-carboxyvinyl)-D-glucosamine + Orthophosphate (R00660, EC 2.5.1.7). Catalysed by UDP-N-acetylglucosamine 1-carboxyvinyltransferase: murA (GmarT_36000).
Step 6: UDP-N-acetyl-3-(1-carboxyvinyl)-D-glucosamine => UDP-N-acetylmuramate. UDP-N-acetylmuramate + NAD+ <=> UDP-N-acetyl-3-(1-carboxyvinyl)-D-glucosamine + NADH + H+ (R03191, EC 1.3.1.98). Catalysed by UDP-N-acetylmuramate dehydrogenase: murB (GmarT_45140). Alternatively: UDP-N-acetylmuramate + NADP+ <=> UDP-N-acetyl-3-(1-carboxyvinyl)-D-glucosamine + NADPH + H+ (R03192, EC 1.3.1.98). Catalysed by UDP-N-acetylmuramate dehydrogenase: murB.

[ADP-LDmanHep biosynthesis, sedoheptulose-7P => ADP-LDmanHep (module M00064, partly present)]
Step 1: Sedoheptulose 7-phosphate <=> D-glycero-beta-D-manno-Heptose 7-phosphate (R05645, EC 5.3.1.28). Catalysed by D-sedoheptulose 7-phosphate isomerase: gmhA (GmarT_10790).
Step 2: D-glycero-beta-D-manno-Heptose 7-phosphate => D-glycero-beta-D-manno-Heptose 1,7-bisphosphate. ATP + D-glycero-beta-D-manno-Heptose 7-phosphate <=> ADP + D-glycero-beta-D-manno-Heptose 1,7-bisphosphate (R05646, EC 2.7.1.167). Catalysed by D-beta-D-heptose 7-phosphate kinase / D-beta-D-heptose 1-phosphate adenosyltransferase: hldE (GmarT_06480).
Step 3: D-glycero-beta-D-manno-Heptose 1,7-bisphosphate => D-glycero-beta-D-manno-Heptose 1-phosphate. D-glycero-beta-D-manno-Heptose 1,7-bisphosphate + H2O <=> D-glycero-beta-D-manno-Heptose 1-phosphate + Orthophosphate (R05647, EC 3.1.3.82). Catalysed by D-glycero-D-manno-heptose 1,7-bisphosphate phosphatase: gmhB (GmarT_10780).
Step 4: D-glycero-beta-D-manno-Heptose 1-phosphate => ADP-D-glycero-beta-D-manno-heptose. ATP + D-glycero-beta-D-manno-Heptose 1-phosphate <=> Diphosphate + ADP-D-glycero-beta-D-manno-heptose (R05644, EC 2.7.7.70). Catalysed by D-beta-D-heptose 7-phosphate kinase / D-beta-D-heptose 1-phosphate adenosyltransferase: hldE.
Step 5: ADP-D-glycero-beta-D-manno-heptose => ADP-L-glycero-beta-D-manno-heptose. Reaction R05176. No gene is listed for this step.

[CMP-KDO biosynthesis, ribulose-5P => CMP-KDO (module M00063, partly present)]
Step 1: D-Ribulose 5-phosphate => D-Arabinose 5-phosphate. D-Arabinose 5-phosphate <=> D-Ribulose 5-phosphate (R01530, EC 5.3.1.13). Catalysed by arabinose-5-phosphate isomerase: kdsD_1 (GmarT_01670).
Step 2: D-Arabinose 5-phosphate => 3-Deoxy-D-manno-octulosonate 8-phosphate. 3-Deoxy-D-manno-octulosonate 8-phosphate + Orthophosphate <=> Phosphoenolpyruvate + D-Arabinose 5-phosphate + H2O (R03254, EC 2.5.1.55). Catalysed by 2-dehydro-3-deoxyphosphooctonate aldolase (KDO 8-P synthase): kdsA (GmarT_49470).
Step 3: 3-Deoxy-D-manno-octulosonate 8-phosphate => 3-Deoxy-D-manno-octulosonate. Reaction R03350. No gene is listed for this step.
Step 4: 3-Deoxy-D-manno-octulosonate => CMP-3-deoxy-D-manno-octulosonate. CTP + 3-Deoxy-D-manno-octulosonate <=> Diphosphate + CMP-3-deoxy-D-manno-octulosonate (R03351, EC 2.7.7.38). Catalysed by 3-deoxy-manno-octulosonate cytidylyltransferase (CMP-KDO synthetase): kpsU (GmarT_35200).

[UDP-GalNAcA biosynthesis, UDP-GlcNAc => UDP-GalNAcA (module M01036, partly present)]
Step 1: UDP-N-acetyl-alpha-D-glucosamine => UDP-N-acetyl-2-amino-2-deoxy-D-glucuronate. UDP-N-acetyl-alpha-D-glucosamine + 2 NAD+ + H2O <=> UDP-N-acetyl-2-amino-2-deoxy-D-glucuronate + 2 NADH + 2 H+ (R00421, EC 1.1.1.136). Catalysed by UDP-N-acetyl-D-glucosamine dehydrogenase: wbpA (GmarT_06320).
Step 2: UDP-N-acetyl-2-amino-2-deoxy-D-glucuronate <=> UDP-N-acetyl-D-galactosaminuronic acid (R08706, EC 5.1.3.45). Catalysed by UDP-N-acetylglucosamine/UDP-N-acetyl-alpha-D-glucosaminouronate 4-epimerase: GmarT_43720.
Step 3: From the substrate of step 1: UDP-N-acetyl-alpha-D-glucosamine <=> UDP-N-acetyl-D-galactosamine (R00418, EC 5.1.3.7). Catalysed by UDP-N-acetylglucosamine/UDP-N-acetyl-alpha-D-glucosaminouronate 4-epimerase: GmarT_43720.
Step 4: UDP-N-acetyl-D-galactosamine => UDP-N-acetyl-D-galactosaminuronic acid. Reaction R06894. No gene is listed for this step.

[UDP-Glc biosynthesis, Glc => UDP-Glc (module M00549, partly present)]
Step 1: alpha-D-Glucose => alpha-D-Glucose 6-phosphate. ATP + alpha-D-Glucose <=> ADP + alpha-D-Glucose 6-phosphate (R01786, EC 2.7.1.2). Catalysed by glucokinase: glcK_1 (GmarT_48740), glcK_2 (GmarT_56340).
Step 2: alpha-D-Glucose 6-phosphate => D-Glucose 1-phosphate. D-Glucose 1-phosphate <=> alpha-D-Glucose 6-phosphate (R00959, EC 5.4.2.2). Catalysed by phosphoglucomutase: pgcA (GmarT_07890).
Step 3: D-Glucose 1-phosphate => UDP-glucose. Reaction R00289. No gene is listed for this step.

[GDP-DDmanHep biosynthesis, sedoheptulose-7P => GDP-DDmanHep (module M01028, partly present)]
Step 1: Sedoheptulose 7-phosphate <=> D-glycero-alpha-D-manno-Heptose 7-phosphate (R09769, EC 5.3.1.28). Catalysed by D-sedoheptulose 7-phosphate isomerase: gmhA.
Step 2: D-glycero-alpha-D-manno-Heptose 7-phosphate => D-glycero-alpha-D-manno-Heptose 1,7-bisphosphate. Reaction R09770. No gene is listed for this step.
Step 3: D-glycero-alpha-D-manno-Heptose 1,7-bisphosphate => D-glycero-alpha-D-manno-Heptose 1-phosphate. D-glycero-alpha-D-manno-Heptose 1,7-bisphosphate + H2O <=> D-glycero-alpha-D-manno-Heptose 1-phosphate + Orthophosphate (R09771, EC 3.1.3.83). Catalysed by D-glycero-D-manno-heptose 1,7-bisphosphate phosphatase: gmhB.
Step 4: D-glycero-alpha-D-manno-Heptose 1-phosphate => GDP-D-glycero-alpha-D-manno-heptose. Reaction R09772. No gene is listed for this step.

[Further reactions]
* CDP-3,6-dideoxy-D-glucose <=> CDP-3,6-dideoxy-D-mannose (R04266, EC 5.1.3.10). Catalysed by CDP-paratose 2-epimerase: rfbE_1 (GmarT_46430), rfbE_2 (GmarT_46450).
* UDP-N-acetyl-2-amino-2-deoxy-D-glucuronate => UDP-2-acetamido-2-deoxy-alpha-D-ribo-hex-3-uluronate. UDP-N-acetyl-2-amino-2-deoxy-D-glucuronate + NAD+ <=> UDP-2-acetamido-2-deoxy-alpha-D-ribo-hex-3-uluronate + NADH + H+ (R10140, EC 1.1.1.335). Catalysed by UDP-N-acetyl-2-amino-2-deoxyglucuronate dehydrogenase: afr_1 (GmarT_05450).
* GDP-mannose => GDP-4-dehydro-6-deoxy-D-mannose. GDP-mannose <=> GDP-4-dehydro-6-deoxy-D-mannose + H2O (R00888, EC 4.2.1.47). Catalysed by GDPmannose 4,6-dehydratase: gmd (GmarT_31450).
* N-Acetyl-alpha-D-galactosamine 1-phosphate => UDP-N-acetyl-D-galactosamine. UTP + N-Acetyl-alpha-D-galactosamine 1-phosphate <=> Diphosphate + UDP-N-acetyl-D-galactosamine (R10183, EC 2.7.7.83). Catalysed by UDP-N-acetylglucosamine/UDP-N-acetylgalactosamine diphosphorylase: GmarT_36050.
* dTDP-4-oxo-6-deoxy-D-glucose => dTDP-4-amino-4,6-dideoxy-D-galactose. dTDP-4-amino-4,6-dideoxy-D-galactose + 2-Oxoglutarate <=> dTDP-4-oxo-6-deoxy-D-glucose + L-Glutamate (R04438, EC 2.6.1.59). Catalysed by dTDP-4-amino-4,6-dideoxygalactose transaminase: rffA (GmarT_32940).
* UDP-glucuronate => UDP-D-xylose. UDP-glucuronate <=> UDP-D-xylose + CO2 (R01384, EC 4.1.1.35). Catalysed by UDP-glucuronate decarboxylase: GmarT_17300.
* 2,4-Diacetamido-2,4,6-trideoxy-D-mannopyranose => N,N'-Diacetyllegionaminate. 2,4-Diacetamido-2,4,6-trideoxy-D-mannopyranose + Phosphoenolpyruvate + H2O <=> N,N'-Diacetyllegionaminate + Orthophosphate (R10304, EC 2.5.1.101). Catalysed by N,N'-diacetyllegionaminate synthase: legI (GmarT_17240).
* alpha-D-Galactose 1-phosphate => UDP-alpha-D-galactose. UDP-glucose + alpha-D-Galactose 1-phosphate <=> D-Glucose 1-phosphate + UDP-alpha-D-galactose (R00955, EC 2.7.7.12). Catalysed by UDPglucose--hexose-1-phosphate uridylyltransferase: galT (GmarT_43670).
* UDP-glucose <=> UDP-alpha-D-galactose (R00291, EC 5.1.3.2). Catalysed by UDP-glucose 4-epimerase: galE (GmarT_28850).
* D-Glucose 1-phosphate => ADP-glucose. ATP + D-Glucose 1-phosphate <=> Diphosphate + ADP-glucose (R00948, EC 2.7.7.27). Catalysed by glucose-1-phosphate adenylyltransferase: glgC_1 (GmarT_43790), glgC_2 (GmarT_47970).
* alpha-D-Glucose 6-phosphate <=> D-Fructose 6-phosphate (R13199, EC 5.3.1.9). Catalysed by glucose-6-phosphate isomerase: pgi (GmarT_41690).
* D-Fructose => D-Fructose 6-phosphate. ATP + D-Fructose <=> ADP + D-Fructose 6-phosphate (R00760, EC 2.7.1.4). Catalysed by fructokinase: kdgK_1 (GmarT_03990).

[Modules complete in this genome]
* dTDP-L-Rha biosynthesis, Glc-1P => dTDP-L-Rha (M00793)
* UDP-GlcA/GalA biosynthesis, UDP-Glc => UDP-GlcA => UDP-GalA (M00999)
* GDP-Man biosynthesis, Fru-6P => GDP-Man (M01000)
